Transport reactions in Homo sapiens (part 1 of 20)
Subsystem of blankName (saracardoso/Metabolic_Models), a genome-scale metabolic model of Homo sapiens. It holds 4034 reactions and 586 genes.

- glucosyl-(alpha-D-mannosyl)6-beta-D-mannosyl-diacetylchitobiosyl-L-asparagine (protein) [endoplasmic reticulum] → glucosyl-(alpha-D-mannosyl)6-beta-D-mannosyl-diacetylchitobiosyl-L-asparagine (protein) [Golgi apparatus]. MAR07294, no gene assigned.
- (alpha-D-Glucosyl)3-(alpha-D-mannosyl)8-beta-D-mannosyl-diacetylchitobiosyl-L-asparagine (protein) [endoplasmic reticulum] → (alpha-D-Glucosyl)3-(alpha-D-mannosyl)8-beta-D-mannosyl-diacetylchitobiosyl-L-asparagine (protein) [Golgi apparatus]. MAR07295, no gene assigned. Closed in the default model.
- (alpha-D-Glucosyl)2-(alpha-D-mannosyl)8-beta-D-mannosyl-diacetylchitobiosyl-L-asparagine (protein) [endoplasmic reticulum] → (alpha-D-Glucosyl)2-(alpha-D-mannosyl)8-beta-D-mannosyl-diacetylchitobiosyl-L-asparagine (protein) [Golgi apparatus]. MAR07296, no gene assigned. Closed in the default model.
- (alpha-D-Glucosyl)-(alpha-D-mannosyl)8-beta-D-mannosyl-diacetylchitobiosyl-L-asparagine (protein) [endoplasmic reticulum] → (alpha-D-Glucosyl)-(alpha-D-mannosyl)8-beta-D-mannosyl-diacetylchitobiosyl-L-asparagine (protein) [Golgi apparatus]. MAR07297, no gene assigned. Closed in the default model.
- glucosyl-(alpha-D-mannosyl)7-beta-D-mannosyl-diacetylchitobiosyl-L-asparagine, isoform B (protein) [endoplasmic reticulum] → glucosyl-(alpha-D-mannosyl)7-beta-D-mannosyl-diacetylchitobiosyl-L-asparagine, isoform B (protein) [Golgi apparatus]. MAR07298, no gene assigned. Closed in the default model.
- glucosyl-(alpha-D-mannosyl)7-beta-D-mannosyl-diacetylchitobiosyl-L-asparagine, isoform C (protein) [endoplasmic reticulum] → glucosyl-(alpha-D-mannosyl)7-beta-D-mannosyl-diacetylchitobiosyl-L-asparagine, isoform C (protein) [Golgi apparatus]. MAR07299, no gene assigned. Closed in the default model.
- (alpha-D-mannosyl)7-beta-D-mannosyl-diacetylchitobiosyl-L-asparagine, isoform B (protein) [endoplasmic reticulum] → (alpha-D-mannosyl)7-beta-D-mannosyl-diacetylchitobiosyl-L-asparagine, isoform B (protein) [Golgi apparatus]. MAR07300, no gene assigned. Closed in the default model.
- (4Z,7Z,10Z,13Z,16Z,19Z)-docosahexaenoyl-CoA [cytosol] ⇌ (4Z,7Z,10Z,13Z,16Z,19Z)-docosahexaenoyl-CoA [peroxisome]. MAR02514, no gene assigned.
- (4Z,7Z,10Z,13Z,16Z)-docosapentaenoyl-CoA [cytosol] ⇌ (4Z,7Z,10Z,13Z,16Z)-docosapentaenoyl-CoA [peroxisome]. MAR02412, no gene assigned.
- acetyl-CoA [cytosol] ⇌ acetyl-CoA [peroxisome]. MAR03106, no gene assigned.
- phytanoyl-CoA [cytosol] ⇌ phytanoyl-CoA [peroxisome]. MAR03481, encoded by SCP2.
- 4(R),8-dimethyl-nonanoyl-CoA [cytosol] ⇌ 4(R),8-dimethyl-nonanoyl-CoA [peroxisome]. MAR03517, no gene assigned.
- 3alpha,7alpha,12alpha-trihydroxy-5beta-cholestanate [cytosol] → 3alpha,7alpha,12alpha-trihydroxy-5beta-cholestanate [endoplasmic reticulum]. MAR01619 (EC 6.2.1.7), encoded by SLC27A5 or SLC27A2. PMID 12543708. Closed in the default model.
- 3alpha,7alpha,12alpha-trihydroxy-5beta-cholestanate [cytosol] ⇌ 3alpha,7alpha,12alpha-trihydroxy-5beta-cholestanate [mitochondria]. MAR01620 (EC 6.2.1.7), encoded by SLC27A5 or SLC27A2. PMID 12543708.
- 3alpha,7alpha,12alpha-trihydroxy-5beta-cholestanate [mitochondria] → 3alpha,7alpha,12alpha-trihydroxy-5beta-cholestanate [peroxisome]. Lipid, Flip-Flop Intracellular Transport (EC 2.3.1.21), no gene assigned. PMID 12840657. Closed in the default model.
- 3alpha,7alpha,12alpha-trihydroxy-5beta-cholestanate [cytosol] ⇌ 3alpha,7alpha,12alpha-trihydroxy-5beta-cholestanate [peroxisome]. MAR01623, no gene assigned.
- 3alpha,7alpha,12alpha-trihydroxy-5beta-cholestanate [cytosol] + ATP [cytosol] + H2O [cytosol] → 3alpha,7alpha,12alpha-trihydroxy-5beta-cholestanate [peroxisome] + ADP [cytosol] + H+ [cytosol] + Pi [cytosol]. MAR01622, encoded by ABCD3. PMID 17173541.
- 25(R)THCA-CoA [cytosol] ⇌ 25(R)THCA-CoA [peroxisome]. MAR01629 (EC 1.14.13.95), encoded by CYP8B1. PMID 12543708.
- 25(R)THCA-CoA [cytosol] ⇌ 25(R)THCA-CoA [mitochondria]. MAR01630 (EC 1.14.13.95), encoded by CYP8B1. PMID 12543708.
- 25(R)THCA-CoA [cytosol] → 25(R)THCA-CoA [endoplasmic reticulum]. MAR01631 (EC 1.14.13.95), encoded by CYP8B1. PMID 12543708. Closed in the default model.
- 25(R)THCA-CoA [endoplasmic reticulum] + ATP [endoplasmic reticulum] + H2O [endoplasmic reticulum] → 25(R)THCA-CoA [peroxisome] + ADP [endoplasmic reticulum] + H+ [endoplasmic reticulum] + Pi [endoplasmic reticulum]. Postulated Transport Reaction, no gene assigned. PMID 12543708, 17034878. Closed in the default model.
- cholate [peroxisome] → cholate [cytosol]. MAR01665 (EC 6.2.1.7), encoded by SLC27A5 or SLC27A2. PMID 12543708.
- cholate [cytosol] ⇌ cholate [endoplasmic reticulum]. MAR01850, no gene assigned. PMID 15975683.
- ATP [cytosol] + cholate [cytosol] + H2O [cytosol] → ADP [cytosol] + cholate [extracellular] + H+ [cytosol] + Pi [cytosol]. MAR08658, encoded by ABCB11 or ABCC3. Closed in the default model.
- cholate [extracellular] + HCO3- [cytosol] → cholate [cytosol] + HCO3- [extracellular]. MAR08659, encoded by SLCO1A2 or SLCO1B3 or SLCO1B1. Closed in the default model.
- HCO3- [cytosol] + serotonin [extracellular] + S-glutathionyl-ethacrynic acid [cytosol] ⇌ HCO3- [extracellular] + serotonin [cytosol] + S-glutathionyl-ethacrynic acid [extracellular]. MAR01903, encoded by SLC7A9 or SLCO1A2 or SLCO1B3. PMID 14579113.
- GSH [cytosol] + HCO3- [cytosol] + lithocholate [extracellular] ⇌ GSH [extracellular] + HCO3- [extracellular] + lithocholate [cytosol]. MAR06060, encoded by SLCO1A2 and SLCO1B3. PMID 11076394, 11076396, 14579113.
- bilirubin [extracellular] + GSH [cytosol] + HCO3- [cytosol] ⇌ bilirubin [cytosol] + GSH [extracellular] + HCO3- [extracellular]. MAR06095, encoded by SLCO1A2 and SLCO1B3. PMID 11076394, 11076396, 14579113.
- bilirubin [cytosol] ⇌ bilirubin [endoplasmic reticulum]. MAR04765, no gene assigned. PMID 12883891, 12856180, 11023036, 1554704, 18021224, 4553030, 793184, 8725559, 8781017, 12739169.
- bilirubin [cytosol] + Na+ [cytosol] → bilirubin [endoplasmic reticulum] + Na+ [endoplasmic reticulum]. MAR05004, encoded by CP. PMID 11023036, 1554704, 18021224, 4553030, 8725559. Closed in the default model.
- GSH [cytosol] + HCO3- [cytosol] + reverse triiodthyronine [extracellular] ⇌ GSH [extracellular] + HCO3- [extracellular] + reverse triiodthyronine [cytosol]. MAR06100, encoded by SLCO1A2 and SLCO1B3. PMID 11076394, 11076396, 14579113.
- GSH [cytosol] + HCO3- [cytosol] + LTD4 [extracellular] ⇌ GSH [extracellular] + HCO3- [extracellular] + LTD4 [cytosol]. MAR06219, encoded by SLCO2A1. PMID 11076394, 11076396, 14579113.
- 20-hydroxy-arachidonate [cytosol] + GSH [extracellular] + HCO3- [extracellular] → 20-hydroxy-arachidonate [extracellular] + GSH [cytosol] + HCO3- [cytosol]. MAR06220, encoded by SLCO2A1. PMID 11076394, 11076396, 14579113. Closed in the default model.
- ATP [cytosol] + GSH [cytosol] + H2O [cytosol] → ADP [cytosol] + GSH [mitochondria] + H+ [cytosol] + Pi [cytosol]. MAR08771, no gene assigned. Closed in the default model.
- AKG [cytosol] + GSH [mitochondria] → AKG [mitochondria] + GSH [cytosol]. MAR06391, encoded by SLC25A11. PMID 15845418. Closed in the default model.
- 2-oxoadipate [cytosol] + AKG [mitochondria] ⇌ 2-oxoadipate [mitochondria] + AKG [cytosol]. MAR04237, encoded by SLC25A21. PMID 14598172.
- AKG [cytosol] + pyruvate [extracellular] → AKG [extracellular] + pyruvate [cytosol]. MAR06014, encoded by SLC16A8 or SLC16A6 or SLC16A7 or SLC16A3 or SLC16A1 or SLC16A4 or SLC16A5. PMID 12739169. Closed in the default model.
- AKG [extracellular] + Na+ [extracellular] → AKG [cytosol] + Na+ [cytosol]. MAR04933, encoded by SLC25A19. PMID 11287335, 11327718. Closed in the default model.
- acetate [extracellular] + AKG [cytosol] ⇌ acetate [cytosol] + AKG [extracellular]. MAR06022, encoded by SLC16A8 or SLC16A6 or SLC16A7 or SLC16A3 or SLC16A1 or SLC16A4 or SLC16A5. PMID 12739169.
- acetate [cytosol] + acetoacetate [extracellular] → acetate [extracellular] + acetoacetate [cytosol]. MAR06001, encoded by SLC16A8 or SLC16A6 or SLC16A7 or SLC16A3 or SLC16A1 or SLC16A4 or SLC16A5. PMID 12739169. Closed in the default model.
- acetate [extracellular] + Na+ [extracellular] → acetate [cytosol] + Na+ [cytosol]. MAR04934, no gene assigned. PMID 12107270, 12739169, 12829793, 17245649, 18375207, 8476015, 8557697, 9786900. Closed in the default model.
- acetate [cytosol] + pyruvate [extracellular] → acetate [extracellular] + pyruvate [cytosol]. MAR06015, encoded by SLC16A8 or SLC16A6 or SLC16A7 or SLC16A3 or SLC16A1 or SLC16A4 or SLC16A5. PMID 12739169. Closed in the default model.
- acetate [extracellular] + H+ [extracellular] → acetate [cytosol] + H+ [cytosol]. MAR04935, encoded by SLC16A8 or SLC16A6 or SLC16A7 or SLC16A3 or SLC16A1 or SLC16A4 or SLC16A5. PMID 12107270, 12739169, 12829793, 17173541, 17245649, 18305372, 18375207, 8476015, 8557697, 9651205, 9786900. Closed in the default model.
- acetate [cytosol] + formate [extracellular] → acetate [extracellular] + formate [cytosol]. MAR06031, encoded by SLC16A8 or SLC16A6 or SLC16A7 or SLC16A3 or SLC16A1 or SLC16A4 or SLC16A5. PMID 12739169. Closed in the default model.
- 2-hydroxybutyrate [cytosol] + acetate [extracellular] → 2-hydroxybutyrate [extracellular] + acetate [cytosol]. MAR06008, encoded by SLC16A8 or SLC16A6 or SLC16A7 or SLC16A3 or SLC16A1 or SLC16A4 or SLC16A5. PMID 12739169. Closed in the default model.
- 2-hydroxybutyrate [cytosol] + L-lactate [extracellular] ⇌ 2-hydroxybutyrate [extracellular] + L-lactate [cytosol]. MAR06011, encoded by SLC16A8 or SLC16A6 or SLC16A7 or SLC16A3 or SLC16A1 or SLC16A4 or SLC16A5. PMID 12739169.
- (R)-3-hydroxybutanoate [cytosol] + 2-hydroxybutyrate [extracellular] → (R)-3-hydroxybutanoate [extracellular] + 2-hydroxybutyrate [cytosol]. MAR06054, encoded by SLC16A8 or SLC16A6 or SLC16A7 or SLC16A3 or SLC16A1 or SLC16A4 or SLC16A5. PMID 12739169. Closed in the default model.
- (R)-3-hydroxybutanoate [extracellular] + H+ [extracellular] → (R)-3-hydroxybutanoate [cytosol] + H+ [cytosol]. MAR05018, encoded by SLC16A8 or SLC16A6 or SLC16A7 or SLC16A3 or SLC16A1 or SLC16A4 or SLC16A5. PMID 12739169, 18305372. Closed in the default model.
- (R)-3-hydroxybutanoate [cytosol] + pyruvate [extracellular] → (R)-3-hydroxybutanoate [extracellular] + pyruvate [cytosol]. MAR06021, encoded by SLC16A8 or SLC16A6 or SLC16A7 or SLC16A3 or SLC16A1 or SLC16A4 or SLC16A5. PMID 12739169. Closed in the default model.
- (R)-3-hydroxybutanoate [cytosol] + L-lactate [extracellular] ⇌ (R)-3-hydroxybutanoate [extracellular] + L-lactate [cytosol]. MAR06050, encoded by SLC16A8 or SLC16A6 or SLC16A7 or SLC16A3 or SLC16A1 or SLC16A4 or SLC16A5. PMID 12739169.
- acetoacetate [extracellular] + L-lactate [cytosol] → acetoacetate [cytosol] + L-lactate [extracellular]. MAR06004, encoded by SLC16A8 or SLC16A6 or SLC16A7 or SLC16A3 or SLC16A1 or SLC16A4 or SLC16A5. PMID 12739169. Closed in the default model.
- acetoacetate [cytosol] + pyruvate [extracellular] → acetoacetate [extracellular] + pyruvate [cytosol]. MAR06000, encoded by SLC16A8 or SLC16A6 or SLC16A7 or SLC16A3 or SLC16A1 or SLC16A4 or SLC16A5. PMID 12739169. Closed in the default model.
- acetoacetate [extracellular] + H+ [extracellular] → acetoacetate [cytosol] + H+ [cytosol]. MAR04976, encoded by SLC16A8 or SLC16A6 or SLC16A7 or SLC16A3 or SLC16A1 or SLC16A4 or SLC16A5. PMID 12107270, 12739169, 12829793, 17173541, 17245649, 18305372, 18375207, 8476015, 8557697, 9786900. Closed in the default model.
- acetoacetate [cytosol] + formate [extracellular] → acetoacetate [extracellular] + formate [cytosol]. MAR06002, encoded by SLC16A8 or SLC16A6 or SLC16A7 or SLC16A3 or SLC16A1 or SLC16A4 or SLC16A5. PMID 12739169. Closed in the default model.
- 2-hydroxybutyrate [cytosol] + acetoacetate [extracellular] → 2-hydroxybutyrate [extracellular] + acetoacetate [cytosol]. MAR06006, encoded by SLC16A8 or SLC16A6 or SLC16A7 or SLC16A3 or SLC16A1 or SLC16A4 or SLC16A5. PMID 12739169. Closed in the default model.
- 2-hydroxybutyrate [extracellular] + H+ [extracellular] → 2-hydroxybutyrate [cytosol] + H+ [cytosol]. MAR08075, encoded by SLC16A7 or SLC16A3 or SLC16A1. Closed in the default model.
- 2-hydroxybutyrate [cytosol] + pyruvate [extracellular] → 2-hydroxybutyrate [extracellular] + pyruvate [cytosol]. MAR06007, encoded by SLC16A8 or SLC16A6 or SLC16A7 or SLC16A3 or SLC16A1 or SLC16A4 or SLC16A5. PMID 12739169. Closed in the default model.
- pyruvate [cytosol] + retinoate [extracellular] → pyruvate [extracellular] + retinoate [cytosol]. MAR06020, encoded by SLC16A8 or SLC16A6 or SLC16A7 or SLC16A3 or SLC16A1 or SLC16A4 or SLC16A5. PMID 12739169. Closed in the default model.
- H+ [extracellular] + pyruvate [extracellular] → H+ [cytosol] + pyruvate [cytosol]. MAR04928, encoded by SLC16A8 or SLC16A6 or SLC16A7 or SLC16A3 or SLC16A1 or SLC16A4 or SLC16A5. PMID 12739169, 18305372. Closed in the default model.
- H+ [cytosol] + pyruvate [cytosol] → H+ [mitochondria] + pyruvate [mitochondria]. MAR04926, encoded by MPC1 or MPC2 or MPC1L. PMID 12739169, 18305372.
- acetoacetate [cytosol] + pyruvate [mitochondria] → acetoacetate [mitochondria] + pyruvate [cytosol]. MAR05426, no gene assigned. Closed in the default model.
- H+ [cytosol] + pyruvate [cytosol] ⇌ H+ [peroxisome] + pyruvate [peroxisome]. MAR04930, encoded by SLC16A8 or SLC16A6 or SLC16A7 or SLC16A3 or SLC16A1 or SLC16A4 or SLC16A5. PMID 12739169, 18305372.
- Na+ [extracellular] + pyruvate [extracellular] ⇌ Na+ [cytosol] + pyruvate [cytosol]. Pyruvate Transport by Smct1, encoded by SLC5A8.
- formate [cytosol] + pyruvate [extracellular] → formate [extracellular] + pyruvate [cytosol]. MAR06016, encoded by SLC16A8 or SLC16A6 or SLC16A7 or SLC16A3 or SLC16A1 or SLC16A4 or SLC16A5. PMID 12739169. Closed in the default model.
- 2-hydroxybutyrate [cytosol] + formate [extracellular] → 2-hydroxybutyrate [extracellular] + formate [cytosol]. MAR06009, encoded by SLC16A8 or SLC16A6 or SLC16A7 or SLC16A3 or SLC16A1 or SLC16A4 or SLC16A5. PMID 12739169. Closed in the default model.
- formate [cytosol] + propanoate [extracellular] → formate [extracellular] + propanoate [cytosol]. MAR06037, encoded by SLC16A8 or SLC16A6 or SLC16A7 or SLC16A3 or SLC16A1 or SLC16A4 or SLC16A5. PMID 12739169. Closed in the default model.
- AKG [cytosol] + formate [extracellular] → AKG [extracellular] + formate [cytosol]. MAR06023, encoded by SLC16A8 or SLC16A6 or SLC16A7 or SLC16A3 or SLC16A1 or SLC16A4 or SLC16A5. PMID 12739169. Closed in the default model.
- AKG [extracellular] + 3 Na+ [extracellular] → AKG [cytosol] + 3 Na+ [cytosol]. MAR05992, encoded by SLC13A3. PMID 12739168, 12915942. Closed in the default model.
- AKG [cytosol] + propanoate [extracellular] → AKG [extracellular] + propanoate [cytosol]. MAR06024, encoded by SLC16A8 or SLC16A6 or SLC16A7 or SLC16A3 or SLC16A1 or SLC16A4 or SLC16A5. PMID 12739169. Closed in the default model.
- acetoacetate [extracellular] + AKG [cytosol] ⇌ acetoacetate [cytosol] + AKG [extracellular]. MAR06025, encoded by SLC16A8 or SLC16A6 or SLC16A7 or SLC16A3 or SLC16A1 or SLC16A4 or SLC16A5. PMID 12739169.
- acetoacetate [cytosol] + propanoate [extracellular] → acetoacetate [extracellular] + propanoate [cytosol]. MAR06003, encoded by SLC16A8 or SLC16A6 or SLC16A7 or SLC16A3 or SLC16A1 or SLC16A4 or SLC16A5. PMID 12739169. Closed in the default model.
- (R)-3-hydroxybutanoate [cytosol] + acetoacetate [extracellular] → (R)-3-hydroxybutanoate [extracellular] + acetoacetate [cytosol]. MAR06047, encoded by SLC16A8 or SLC16A6 or SLC16A7 or SLC16A3 or SLC16A1 or SLC16A4 or SLC16A5. PMID 12739169. Closed in the default model.
- acetoacetate [cytosol] + retinoate [extracellular] → acetoacetate [extracellular] + retinoate [cytosol]. MAR06005, encoded by SLC16A8 or SLC16A6 or SLC16A7 or SLC16A3 or SLC16A1 or SLC16A4 or SLC16A5. PMID 12739169. Closed in the default model.
- acetate [cytosol] + retinoate [extracellular] ⇌ acetate [extracellular] + retinoate [cytosol]. MAR06035, encoded by SLC16A8 or SLC16A6 or SLC16A7 or SLC16A3 or SLC16A1 or SLC16A4 or SLC16A5. PMID 12739169.
- acetate [extracellular] + L-lactate [cytosol] → acetate [cytosol] + L-lactate [extracellular]. MAR06033, encoded by SLC16A8 or SLC16A6 or SLC16A7 or SLC16A3 or SLC16A1 or SLC16A4 or SLC16A5. PMID 12739169. Closed in the default model.
- acetate [cytosol] + propanoate [extracellular] → acetate [extracellular] + propanoate [cytosol]. MAR06032, encoded by SLC16A8 or SLC16A6 or SLC16A7 or SLC16A3 or SLC16A1 or SLC16A4 or SLC16A5. PMID 12739169. Closed in the default model.
- (R)-3-hydroxybutanoate [cytosol] + acetate [extracellular] → (R)-3-hydroxybutanoate [extracellular] + acetate [cytosol]. MAR06036, encoded by SLC16A8 or SLC16A6 or SLC16A7 or SLC16A3 or SLC16A1 or SLC16A4 or SLC16A5. PMID 12739169. Closed in the default model.
- acetate [cytosol] + butyrate [extracellular] → acetate [extracellular] + butyrate [cytosol]. MAR06034, encoded by SLC16A8 or SLC16A6 or SLC16A7 or SLC16A3 or SLC16A1 or SLC16A4 or SLC16A5. PMID 12739169. Closed in the default model.
- butyrate [cytosol] + pyruvate [extracellular] → butyrate [extracellular] + pyruvate [cytosol]. MAR06019, encoded by SLC16A8 or SLC16A6 or SLC16A7 or SLC16A3 or SLC16A1 or SLC16A4 or SLC16A5. PMID 12739169. Closed in the default model.
- butyrate [extracellular] → butyrate [cytosol]. MAR00155, encoded by SLC27A6 or FABP3 or SLC27A1 or CD36 or SLC27A3 or FABP2 or FABP1 or FABP7 or FABP5 or SLC27A4 or FABP6 or FABP4 or FABP12 or FABP9. Closed in the default model.
- butyrate [cytosol] + formate [extracellular] → butyrate [extracellular] + formate [cytosol]. MAR06039, encoded by SLC16A8 or SLC16A6 or SLC16A7 or SLC16A3 or SLC16A1 or SLC16A4 or SLC16A5. PMID 12739169. Closed in the default model.
- 2-hydroxybutyrate [cytosol] + butyrate [extracellular] → 2-hydroxybutyrate [extracellular] + butyrate [cytosol]. MAR06012, encoded by SLC16A8 or SLC16A6 or SLC16A7 or SLC16A3 or SLC16A1 or SLC16A4 or SLC16A5. PMID 12739169. Closed in the default model.
- butyrate [cytosol] + propanoate [extracellular] → butyrate [extracellular] + propanoate [cytosol]. MAR06043, encoded by SLC16A8 or SLC16A6 or SLC16A7 or SLC16A3 or SLC16A1 or SLC16A4 or SLC16A5. PMID 12739169. Closed in the default model.
- AKG [cytosol] + butyrate [extracellular] → AKG [extracellular] + butyrate [cytosol]. MAR06027, encoded by SLC16A8 or SLC16A6 or SLC16A7 or SLC16A3 or SLC16A1 or SLC16A4 or SLC16A5. PMID 12739169. Closed in the default model.
- (R)-3-hydroxybutanoate [cytosol] + AKG [extracellular] → (R)-3-hydroxybutanoate [extracellular] + AKG [cytosol]. MAR06029, encoded by SLC16A8 or SLC16A6 or SLC16A7 or SLC16A3 or SLC16A1 or SLC16A4 or SLC16A5. PMID 12739169. Closed in the default model.
- AKG [cytosol] + L-lactate [extracellular] → AKG [extracellular] + L-lactate [cytosol]. MAR06026, encoded by SLC16A8 or SLC16A6 or SLC16A7 or SLC16A3 or SLC16A1 or SLC16A4 or SLC16A5. PMID 12739169. Closed in the default model.
- 2-hydroxybutyrate [cytosol] + AKG [extracellular] → 2-hydroxybutyrate [extracellular] + AKG [cytosol]. MAR06030, encoded by SLC16A8 or SLC16A6 or SLC16A7 or SLC16A3 or SLC16A1 or SLC16A4 or SLC16A5. PMID 12739169. Closed in the default model.
- AKG [cytosol] + retinoate [extracellular] → AKG [extracellular] + retinoate [cytosol]. MAR06028, encoded by SLC16A8 or SLC16A6 or SLC16A7 or SLC16A3 or SLC16A1 or SLC16A4 or SLC16A5. PMID 12739169. Closed in the default model.
- AKG [cytosol] + 4-hydroxy-2-quinolinecarboxylic acid [extracellular] ⇌ 4-hydroxy-2-quinolinecarboxylic acid [cytosol] + AKG [extracellular]. Transport of Kynurenic Acid, encoded by SLC22A8 or SLC22A6.
- AKG [cytosol] + folate [extracellular] + Na+ [extracellular] ⇌ AKG [extracellular] + folate [cytosol] + Na+ [cytosol]. Folate Transport by Oat1, encoded by SLC22A6.
- 2-oxoadipate [cytosol] + AKG [extracellular] → AKG [cytosol] + 2-oxoadipate [extracellular]. Transport of 2-Oxoadipate by Alpha-Ketoglutarate Antiport (EC 3.1.1.4), no gene assigned. Closed in the default model.
- AKG [cytosol] + dehydroepiandrosterone sulfate [extracellular] → AKG [extracellular] + dehydroepiandrosterone sulfate [cytosol]. MAR09623, encoded by SLC22A7 or SLC22A11. Closed in the default model.
- AKG [extracellular] + homovanillate [cytosol] ⇌ AKG [cytosol] + homovanillate [extracellular]. Transport of Homovanillate by Oat3, encoded by SLC22A8. PMID 11967025, 12679720, 21865262.
- AKG [cytosol] + estrone 3-sulfate [extracellular] → AKG [extracellular] + estrone 3-sulfate [cytosol]. MAR09624, encoded by SLC22A7 or SLC22A11. Closed in the default model.
- AKG [extracellular] + 3-Hydroxy-Glutarate [cytosol] ⇌ AKG [cytosol] + 3-Hydroxy-Glutarate [extracellular]. Transport of 3-Hydroxy-Glutarate, Extracellular, Antiport, encoded by SLC22A8.
- AKG [cytosol] + L-2-aminoadipate [mitochondria] → AKG [mitochondria] + L-2-aminoadipate [cytosol]. MAR08022, encoded by SLC25A21. Closed in the default model.
- AKG [mitochondria] + citrate [cytosol] + H+ [cytosol] → AKG [cytosol] + citrate [mitochondria] + H+ [mitochondria]. MAR06286, encoded by SLC25A1. PMID 14598172.
- AKG [cytosol] + succinate [mitochondria] → AKG [mitochondria] + succinate [cytosol]. MAR04851, encoded by SLC25A10. PMID 14598172, 17173541, 18406340, 10585886, 4424886, 4441366, 5099217, 8329439. Closed in the default model.
- AKG [mitochondria] + H+ [cytosol] + isocitrate [cytosol] → AKG [cytosol] + H+ [mitochondria] + isocitrate [mitochondria]. MAR06289, encoded by SLC25A1. PMID 14598172.
- AKG [cytosol] + malate [mitochondria] → AKG [mitochondria] + malate [cytosol]. MAR04852, encoded by SLC25A11. PMID 14598172, 17173541, 18406340, 10585886, 4424886, 4441366, 5099217, 8329439. Closed in the default model.
- AKG [mitochondria] + cis-aconitate [cytosol] + H+ [cytosol] → AKG [cytosol] + cis-aconitate [mitochondria] + H+ [mitochondria]. MAR06293, encoded by SLC25A1. PMID 14598172.
- AKG [cytosol] + Pi [mitochondria] → AKG [mitochondria] + Pi [cytosol]. MAR06330, encoded by SLC25A10. PMID 14598172, 10585886, 4424886, 4441366, 5099217, 8329439. Closed in the default model.
- AKG [cytosol] + isocitrate [mitochondria] ⇌ AKG [mitochondria] + isocitrate [cytosol]. Mitochondrial Carrier (Mc) Tcdb:2.A.29.7.2, encoded by SLC25A1. PMID 14598172, 16919238, 17173541, 18406340, 8132483.
- AKG [cytosol] + citrate [mitochondria] ⇌ AKG [mitochondria] + citrate [cytosol]. Mitochondrial Carrier (Mc) Tcdb:2.A.29.7.2, encoded by SLC25A1. PMID 14598172, 16919238, 17173541, 18406340, 8132483.
- AKG [cytosol] + cis-aconitate [mitochondria] ⇌ AKG [mitochondria] + cis-aconitate [cytosol]. Mitochondrial Carrier (Mc) Tcdb:2.A.29.7.2, encoded by SLC25A1. PMID 14598172, 16919238, 17173541, 18406340, 8132483.
- cis-aconitate [cytosol] + citrate [mitochondria] ⇌ cis-aconitate [mitochondria] + citrate [cytosol]. MAR06276, encoded by SLC25A1. PMID 14598172.
- cis-aconitate [cytosol] + isocitrate [mitochondria] ⇌ cis-aconitate [mitochondria] + isocitrate [cytosol]. MAR06277, encoded by SLC25A1. PMID 14598172.
- cis-aconitate [mitochondria] + PEP [cytosol] ⇌ cis-aconitate [cytosol] + PEP [mitochondria]. MAR06298, encoded by SLC25A1. PMID 14598172.
- cis-aconitate [cytosol] + H+ [cytosol] + succinate [mitochondria] → cis-aconitate [mitochondria] + H+ [mitochondria] + succinate [cytosol]. MAR06294, encoded by SLC25A1. PMID 14598172.
- cis-aconitate [mitochondria] + succinate [cytosol] ⇌ cis-aconitate [cytosol] + succinate [mitochondria]. Mitochondrial Carrier (Mc) Tcdb:2.A.29.7.2, encoded by SLC25A1. PMID 14598172, 16919238, 17173541, 18406340, 8132483.
- cis-aconitate [cytosol] + H+ [cytosol] + malate [mitochondria] → cis-aconitate [mitochondria] + H+ [mitochondria] + malate [cytosol]. MAR06295, encoded by SLC25A1. PMID 14598172.
- cis-aconitate [mitochondria] + malate [cytosol] ⇌ cis-aconitate [cytosol] + malate [mitochondria]. Mitochondrial Carrier (Mc) Tcdb:2.A.29.7.2, encoded by SLC25A1. PMID 14598172, 16919238, 17173541, 18406340, 8132483.
- cis-aconitate [cytosol] + H+ [cytosol] + oxalate [mitochondria] → cis-aconitate [mitochondria] + H+ [mitochondria] + oxalate [cytosol]. MAR06296, encoded by SLC25A1. PMID 14598172.
- cis-aconitate [mitochondria] + oxalate [cytosol] ⇌ cis-aconitate [cytosol] + oxalate [mitochondria]. Mitochondrial Carrier (Mc) Tcdb:2.A.29.7.2, encoded by SLC25A1. PMID 14598172, 16919238, 17173541, 18406340, 8132483.
- cis-aconitate [cytosol] + 3 Na+ [cytosol] → 3 Na+ [extracellular] + cis-aconitate [extracellular]. Transport of Cis-Aconitate, Extracellular, no gene assigned. Closed in the default model.
- citrate [cytosol] + H+ [cytosol] + oxalate [mitochondria] → citrate [mitochondria] + H+ [mitochondria] + oxalate [cytosol]. MAR06288, encoded by SLC25A1. PMID 14598172.
- citrate [mitochondria] + H+ [mitochondria] + malate [cytosol] → citrate [cytosol] + H+ [cytosol] + malate [mitochondria]. MAR04964, encoded by SLC25A1. PMID 14598172, 18406340, 8132483, 16919238, 17173541.
- citrate [mitochondria] + PEP [cytosol] ⇌ citrate [cytosol] + PEP [mitochondria]. MAR04971, encoded by SLC25A1. PMID 14598172.
- citrate [cytosol] + isocitrate [mitochondria] ⇌ citrate [mitochondria] + isocitrate [cytosol]. MAR04972, encoded by SLC25A1. PMID 14598172.
- citrate [mitochondria] → citrate [cytosol]. MAR04957, no gene assigned. Closed in the default model.
- citrate [cytosol] + H+ [cytosol] + succinate [mitochondria] → citrate [mitochondria] + H+ [mitochondria] + succinate [cytosol]. MAR06287, encoded by SLC25A1. PMID 14598172.
- citrate [cytosol] + malate [mitochondria] ⇌ citrate [mitochondria] + malate [cytosol]. Citrate Transport, Mitochondrial (EC 4.2.1.56), encoded by SLC25A1. PMID 14598172.
- citrate [cytosol] + succinate [mitochondria] ⇌ citrate [mitochondria] + succinate [cytosol]. Mitochondrial Carrier (Mc) Tcdb:2.A.29.7.2, encoded by SLC25A1. PMID 14598172, 16919238, 17173541, 18406340, 8132483.
- citrate [mitochondria] + oxalate [cytosol] ⇌ citrate [cytosol] + oxalate [mitochondria]. Mitochondrial Carrier (Mc) Tcdb:2.A.29.7.2, encoded by SLC25A1. PMID 14598172, 16919238, 17173541, 18406340, 8132483.
- H+ [cytosol] + isocitrate [cytosol] + oxalate [mitochondria] → H+ [mitochondria] + isocitrate [mitochondria] + oxalate [cytosol]. MAR06292, encoded by SLC25A1. PMID 14598172.
- isocitrate [mitochondria] + PEP [cytosol] ⇌ isocitrate [cytosol] + PEP [mitochondria]. MAR06297, encoded by SLC25A1. PMID 14598172.
- H+ [cytosol] + isocitrate [cytosol] + succinate [mitochondria] → H+ [mitochondria] + isocitrate [mitochondria] + succinate [cytosol]. MAR06290, encoded by SLC25A1. PMID 14598172.
- isocitrate [mitochondria] + malate [cytosol] ⇌ isocitrate [cytosol] + malate [mitochondria]. Mitochondrial Carrier (Mc) Tcdb:2.A.29.7.2, encoded by SLC25A1. PMID 14598172, 16919238, 17173541, 18406340, 8132483.
- H+ [cytosol] + isocitrate [cytosol] + malate [mitochondria] → H+ [mitochondria] + isocitrate [mitochondria] + malate [cytosol]. MAR06291, encoded by SLC25A1. PMID 14598172.
- isocitrate [mitochondria] + succinate [cytosol] ⇌ isocitrate [cytosol] + succinate [mitochondria]. Mitochondrial Carrier (Mc) Tcdb:2.A.29.7.2, encoded by SLC25A1. PMID 14598172, 16919238, 17173541, 18406340, 8132483.
- isocitrate [cytosol] ⇌ isocitrate [peroxisome]. MAR06986, no gene assigned.
- AKG [cytosol] + isocitrate [peroxisome] → AKG [peroxisome] + isocitrate [cytosol]. MAR00713, encoded by HIF1A. PMID 16919238, 14598172, 18406340, 8132483, 16919238, 17173541.
- AKG [cytosol] ⇌ AKG [peroxisome]. MAR07797, no gene assigned.
- isocitrate [mitochondria] + oxalate [cytosol] ⇌ isocitrate [cytosol] + oxalate [mitochondria]. Mitochondrial Carrier (Mc) Tcdb:2.A.29.7.2, encoded by SLC25A1. PMID 14598172, 16919238, 17173541, 18406340, 8132483.
- isocitrate [extracellular] ⇌ isocitrate [cytosol]. Transport of Isocitrate, no gene assigned.
- fumarate [cytosol] + succinate [mitochondria] → fumarate [mitochondria] + succinate [cytosol]. MAR04854, encoded by SLC25A10. PMID 14598172, 17173541, 18406340, 10585886, 4424886, 4441366, 5099217, 8329439. Closed in the default model.
- fumarate [cytosol] + sulfite [mitochondria] ⇌ fumarate [mitochondria] + sulfite [cytosol]. MAR08741, encoded by SLC25A10.
- Na+ [cytosol] + sulfite [cytosol] ⇌ Na+ [extracellular] + sulfite [extracellular]. MAR03951, no gene assigned.
- methylmalonate [cytosol] + sulfite [extracellular] ⇌ sulfite [cytosol] + methylmalonate [extracellular]. Transport of Methylmalonate, Antiport with Sulphite, no gene assigned. PMID 18213522.
- methylmalonate [cytosol] + thiosulfate [extracellular] ⇌ thiosulfate [cytosol] + methylmalonate [extracellular]. Transport of Methylmalonate, Antiport with Thio-Sulphate, no gene assigned. PMID 18213522.
- 2 ferricytochrome C [mitochondria] + H2O [cytosol] + sulfite [cytosol] → 2 ferrocytochrome C [mitochondria] + 2 H+ [cytosol] + sulfate [cytosol]. MAR04184 (EC 1.8.2.1), encoded by SUOX. PMID 17459792. Closed in the default model.
- 2 ATP [cytosol] + 2 H2O [cytosol] + sulfate [cytosol] → 2 ADP [cytosol] + 2 H+ [cytosol] + 2 Pi [cytosol] + sulfate [extracellular]. MAR01913, no gene assigned. PMID 15297262. Closed in the default model.
- HCO3- [cytosol] + sulfate [extracellular] → HCO3- [extracellular] + sulfate [cytosol]. MAR01914, encoded by SLC26A3 or SLC26A8 or SLC26A1 or SLC26A7 or SLC26A2 or SLC26A9 or SLC26A11. PMID 12759755. Closed in the default model.
- glutathionyl-leukotriene C4 [cytosol] + HCO3- [cytosol] + lithocholate [extracellular] ⇌ glutathionyl-leukotriene C4 [extracellular] + HCO3- [extracellular] + lithocholate [cytosol]. MAR06068, encoded by SLCO1A2 and SLCO1B3. PMID 11076394, 11076396, 14579113.
- 20-hydroxy-arachidonate [cytosol] + glutathionyl-leukotriene C4 [extracellular] + HCO3- [extracellular] → 20-hydroxy-arachidonate [extracellular] + glutathionyl-leukotriene C4 [cytosol] + HCO3- [cytosol]. MAR06142, encoded by SLCO1B1. PMID 14579113, 11076396. Closed in the default model.
- glutathionyl-leukotriene C4 [cytosol] + HCO3- [cytosol] + noradrenaline [extracellular] → glutathionyl-leukotriene C4 [extracellular] + HCO3- [extracellular] + noradrenaline [cytosol]. MAR01898, encoded by SLC7A9 or SLCO1A2 or SLCO1B3. PMID 14579113. Closed in the default model.
- glutathionyl-leukotriene C4 [cytosol] + HCO3- [cytosol] + leukotriene A4 [extracellular] ⇌ glutathionyl-leukotriene C4 [extracellular] + HCO3- [extracellular] + leukotriene A4 [cytosol]. MAR06148, encoded by SLCO1B1. PMID 14579113, 11076396.
- HCO3- [cytosol] + lithocholate [extracellular] + S-glutathionyl-2-4-dinitrobenzene [cytosol] ⇌ HCO3- [extracellular] + lithocholate [cytosol] + S-glutathionyl-2-4-dinitrobenzene [extracellular]. MAR06069, encoded by SLCO1A2 and SLCO1B3. PMID 11076394, 11076396, 14579113.
- HCO3- [cytosol] + lithocholate [extracellular] + S-glutathionyl-ethacrynic acid [cytosol] ⇌ HCO3- [extracellular] + lithocholate [cytosol] + S-glutathionyl-ethacrynic acid [extracellular]. MAR06070, encoded by SLCO1A2 and SLCO1B3. PMID 11076394, 11076396, 14579113.
- HCO3- [cytosol] + S-glutathionyl-ethacrynic acid [cytosol] + taurolithocholate [extracellular] ⇌ HCO3- [extracellular] + S-glutathionyl-ethacrynic acid [extracellular] + taurolithocholate [cytosol]. MAR06073, encoded by SLCO1A2 and SLCO1B3. PMID 11076394, 11076396, 14579113.
- glycolithocholate [extracellular] + HCO3- [cytosol] + S-glutathionyl-2-4-dinitrobenzene [cytosol] ⇌ glycolithocholate [cytosol] + HCO3- [extracellular] + S-glutathionyl-2-4-dinitrobenzene [extracellular]. MAR06075, encoded by SLCO1A2 and SLCO1B3. PMID 11076394, 11076396, 14579113.
- HCO3- [cytosol] + S-glutathionyl-ethacrynic acid [cytosol] + ursodeoxycholate [extracellular] ⇌ HCO3- [extracellular] + S-glutathionyl-ethacrynic acid [extracellular] + ursodeoxycholate [cytosol]. MAR06079, encoded by SLCO1A2 and SLCO1B3. PMID 11076394, 11076396, 14579113.
- HCO3- [cytosol] + S-glutathionyl-ethacrynic acid [cytosol] + tauroursodeoxycholate [extracellular] ⇌ HCO3- [extracellular] + S-glutathionyl-ethacrynic acid [extracellular] + tauroursodeoxycholate [cytosol]. MAR06082, encoded by SLCO1A2 and SLCO1B3. PMID 11076394, 11076396, 14579113.
- glycoursodeoxycholate [extracellular] + HCO3- [cytosol] + S-glutathionyl-ethacrynic acid [cytosol] ⇌ glycoursodeoxycholate [cytosol] + HCO3- [extracellular] + S-glutathionyl-ethacrynic acid [extracellular]. MAR06085, encoded by SLCO1A2 and SLCO1B3. PMID 11076394, 11076396, 14579113.
- HCO3- [cytosol] + S-glutathionyl-ethacrynic acid [cytosol] + sulfoglycolithocholate [extracellular] ⇌ HCO3- [extracellular] + S-glutathionyl-ethacrynic acid [extracellular] + sulfoglycolithocholate [cytosol]. MAR06088, encoded by SLCO1A2 and SLCO1B3. PMID 11076394, 11076396, 14579113.
- HCO3- [cytosol] + S-glutathionyl-ethacrynic acid [cytosol] + sulfotaurolithocholate [extracellular] ⇌ HCO3- [extracellular] + S-glutathionyl-ethacrynic acid [extracellular] + sulfotaurolithocholate [cytosol]. MAR06091, encoded by SLCO1A2 and SLCO1B3. PMID 11076394, 11076396, 14579113.
- HCO3- [cytosol] + S-glutathionyl-ethacrynic acid [cytosol] + sulfochenodeoxycholate [extracellular] ⇌ HCO3- [extracellular] + S-glutathionyl-ethacrynic acid [extracellular] + sulfochenodeoxycholate [cytosol]. MAR06094, encoded by SLCO1A2 and SLCO1B3. PMID 11076394, 11076396, 14579113.
- HCO3- [cytosol] + S-glutathionyl-ethacrynic acid [cytosol] + thyroxine [extracellular] ⇌ HCO3- [extracellular] + S-glutathionyl-ethacrynic acid [extracellular] + thyroxine [cytosol]. MAR06113, encoded by SLCO1A2 and SLCO1B3. PMID 14579113, 11076396.
- HCO3- [cytosol] + S-glutathionyl-ethacrynic acid [cytosol] + triiodothyronine [extracellular] ⇌ HCO3- [extracellular] + S-glutathionyl-ethacrynic acid [extracellular] + triiodothyronine [cytosol]. MAR06116, encoded by SLCO1A2 and SLCO1B3. PMID 14579113, 11076396.
- HCO3- [cytosol] + prostaglandin E2 [extracellular] + S-glutathionyl-ethacrynic acid [cytosol] ⇌ HCO3- [extracellular] + prostaglandin E2 [cytosol] + S-glutathionyl-ethacrynic acid [extracellular]. MAR06122, encoded by SLCO1A2 and SLCO1B3. PMID 14579113, 11076396.
- 20-hydroxy-arachidonate [cytosol] + HCO3- [extracellular] + S-glutathionyl-2-4-dinitrobenzene [extracellular] → 20-hydroxy-arachidonate [extracellular] + HCO3- [cytosol] + S-glutathionyl-2-4-dinitrobenzene [cytosol]. MAR06143, encoded by SLCO1B1. PMID 14579113, 11076396. Closed in the default model.
- HCO3- [cytosol] + taurocholate [extracellular] → HCO3- [extracellular] + taurocholate [cytosol]. MAR01878, encoded by SLCO1A2 or SLCO4A1 or SLCO1B3 or SLCO1B1. Closed in the default model.
- 20-hydroxy-arachidonate [cytosol] + HCO3- [extracellular] + S-glutathionyl-ethacrynic acid [extracellular] → 20-hydroxy-arachidonate [extracellular] + HCO3- [cytosol] + S-glutathionyl-ethacrynic acid [cytosol]. MAR06144, encoded by SLCO1B1. PMID 14579113, 11076396. Closed in the default model.
- HCO3- [cytosol] + noradrenaline [extracellular] + S-glutathionyl-2-4-dinitrobenzene [cytosol] → HCO3- [extracellular] + noradrenaline [cytosol] + S-glutathionyl-2-4-dinitrobenzene [extracellular]. MAR01899, encoded by SLC7A9 or SLCO1A2 or SLCO1B3. PMID 14579113. Closed in the default model.
- HCO3- [cytosol] + leukotriene F4 [extracellular] + S-glutathionyl-ethacrynic acid [cytosol] ⇌ HCO3- [extracellular] + leukotriene F4 [cytosol] + S-glutathionyl-ethacrynic acid [extracellular]. MAR06159, encoded by SLCO1B1. PMID 14579113, 11076396.
- HCO3- [cytosol] + prostaglandin A1 [extracellular] + S-glutathionyl-ethacrynic acid [cytosol] ⇌ HCO3- [extracellular] + prostaglandin A1 [cytosol] + S-glutathionyl-ethacrynic acid [extracellular]. MAR06165, encoded by SLCO1B1. PMID 14579113, 11076396.
- HCO3- [cytosol] + prostaglandin B2 [extracellular] + S-glutathionyl-ethacrynic acid [cytosol] ⇌ HCO3- [extracellular] + prostaglandin B2 [cytosol] + S-glutathionyl-ethacrynic acid [extracellular]. MAR06174, encoded by SLCO1B1. PMID 14579113, 11076396.
- HCO3- [cytosol] + prostaglandin F1alpha [extracellular] + S-glutathionyl-ethacrynic acid [cytosol] ⇌ HCO3- [extracellular] + prostaglandin F1alpha [cytosol] + S-glutathionyl-ethacrynic acid [extracellular]. MAR06198, encoded by SLCO1B1. PMID 14579113, 11076396.
- HCO3- [cytosol] + prostaglandin F2alpha [extracellular] + S-glutathionyl-ethacrynic acid [cytosol] ⇌ HCO3- [extracellular] + prostaglandin F2alpha [cytosol] + S-glutathionyl-ethacrynic acid [extracellular]. MAR06201, encoded by SLCO1B1. PMID 14579113, 11076396.
- GSH [cytosol] + HCO3- [cytosol] + prostaglandin E1 [extracellular] ⇌ GSH [extracellular] + HCO3- [extracellular] + prostaglandin E1 [cytosol]. MAR06233, encoded by SLCO2A1. PMID 11076394, 11076396, 14579113.
- chloride [cytosol] + H+ [cytosol] + HCO3- [extracellular] + Na+ [extracellular] ⇌ chloride [extracellular] + H+ [extracellular] + HCO3- [cytosol] + Na+ [cytosol]. Bicarbonate Transport (HCl/ (Hcl/NaHCO3 Exchange), encoded by SLC4A8 or SLC4A10. PMID 14722772.
- 2 chloride [extracellular] + K+ [extracellular] + Na+ [extracellular] → 2 chloride [cytosol] + K+ [cytosol] + Na+ [cytosol]. MAR04956, encoded by SLC12A2 or SLC12A1. PMID 12739168, 8640224.
- chloride [cytosol] + K+ [cytosol] → chloride [extracellular] + K+ [extracellular]. MAR05990, encoded by SLC12A7 or SLC12A4 or SLC12A5 or SLC12A6. PMID 12739168, 8663127. Closed in the default model.
- chloride [extracellular] + 2 Na+ [extracellular] + taurine [extracellular] → chloride [cytosol] + 2 Na+ [cytosol] + taurine [cytosol]. MAR05454, encoded by SLC6A6. PMID 12719981.
- betaine [extracellular] + chloride [extracellular] + Na+ [extracellular] ⇌ betaine [cytosol] + chloride [cytosol] + Na+ [cytosol]. Betaine Transport by Bgt, encoded by SLC6A12.
- betaine [cytosol] → betaine [mitochondria]. MAR08890, no gene assigned. Closed in the default model.
- 4-aminobutyrate [extracellular] + chloride [extracellular] + Na+ [extracellular] ⇌ 4-aminobutyrate [cytosol] + chloride [cytosol] + Na+ [cytosol]. GABA Transport by Bgt, encoded by SLC6A12.